# Cardiolipin Biosynthesis CL(i-13:0/i-24:0/i-12:0/i-20:0) (SMP0060623, PW061573)

Organism: Homo sapiens
Category: Disease

## Description
Cardiolipin (CL) is an important component of the inner mitochondrial membrane where it constitutes about 20% of the total lipid composition. It is essential for the optimal function of numerous enzymes that are involved in mitochondrial energy metabolism. (Wikipedia) Cardiolipin biosynthesis occurs mainly in the mitochondria, but there also exists an alternative synthesis route for CDP-diacylglycerol that takes place in the endoplasmic reticulum. This second route may supplement this pathway. All membrane-localized enzymes are coloured dark green in the image. First, dihydroxyacetone phosphate (or glycerone phosphate) from glycolysis is used by the cytosolic enzyme glycerol-3-phosphate dehydrogenase [NAD(+)] to synthesize sn-glycerol 3-phosphate. Second, the mitochondrial outer membrane enzyme glycerol-3-phosphate acyltransferase esterifies an acyl-group to the sn-1 position of sn-glycerol 3-phosphate to form 1-acyl-sn-glycerol 3-phosphate (lysophosphatidic acid or LPA). Third, the enzyme 1-acyl-sn-glycerol-3-phosphate acyltransferase converts LPA into phosphatidic acid (PA or 1,2-diacyl-sn-glycerol 3-phosphate) by esterifying an acyl-group to the sn-2 position of the glycerol backbone. PA is then transferred to the inner mitochondrial membrane to continue cardiolipin synthesis. Fourth, magnesium-dependent phosphatidate cytidylyltransferase catalyzes the conversion of PA into CDP-diacylglycerol. Fifth, CDP-diacylglycerol--glycerol-3-phosphate 3-phosphatidyltransferase synthesizes phosphatidylglycerophosphate (PGP). Sixth, phosphatidylglycerophosphatase and protein-tyrosine phosphatase dephosphorylates PGP to form phosphatidylglycerol (PG). Last, cardiolipin synthase catalyzes the synthesis of cardiolipin by transferring a phosphatidyl group from a second CDP-diacylglycerol to PG. It requires a divalent metal cation cofactor. Newly synthesized cardiolipins undergo remodeling, a process carried out by the enzyme tafazzin. A mutated tafazzin gene disrupts this post-synthetic remodeling and causes Barth syndrome (BTHS), an X-linked human disease (PMID: 16973164). BTHS patients seem to lack acyl specificity and consequently, many potential cardiolipin species can exist (PMID: 16226238).

## Proteins
Phosphatidate cytidylyltransferase 2 (CDS2, O95674); Cardiolipin synthase (CRLS1, Q9UJA2); CDP-diacylglycerol--glycerol-3-phosphate 3-phosphatidyltransferase, mitochondrial (PGS1, Q32NB8); Glycerol-3-phosphate acyltransferase 1, mitochondrial (GPAM, Q9HCL2); Glycerol-3-phosphate dehydrogenase [NAD(+)], cytoplasmic (GPD1, P21695); Phosphatidylglycerophosphatase and protein-tyrosine phosphatase 1 (PTPMT1, Q8WUK0); 1-acyl-sn-glycerol-3-phosphate acyltransferase epsilon (AGPAT5, Q9NUQ2)

## Metabolites
CDP-DG(i-12:0/i-20:0); CDP-DG(i-13:0/i-24:0); CL(i-13:0/i-24:0/i-12:0/i-20:0); Coenzyme A; Cytidine monophosphate; Cytidine triphosphate; Dihydroxyacetone phosphate; Glycerol 3-phosphate; Hydrogen Ion; Isotetracosanoyl-CoA; Isotridecanoyl-CoA; LPA(i-13:0/0:0); NAD; NADH; PA(i-13:0/i-24:0); PG(i-13:0/i-24:0); PGP(i-13:0/i-24:0); Phosphate; Pyrophosphate; Water

## Steps
1. NADH + Dihydroxyacetone phosphate + Hydrogen Ion => NAD + Glycerol 3-phosphate; catalyst: Glycerol-3-phosphate dehydrogenase [NAD(+)], cytoplasmic (GPD1)
2. Isotridecanoyl-CoA + Glycerol 3-phosphate => Coenzyme A + LPA(i-13:0/0:0); catalyst: Glycerol-3-phosphate acyltransferase 1, mitochondrial (GPAM)
3. Isotetracosanoyl-CoA + LPA(i-13:0/0:0) => Coenzyme A + PA(i-13:0/i-24:0); catalyst: 1-acyl-sn-glycerol-3-phosphate acyltransferase epsilon (AGPAT5)
4. Cytidine triphosphate + PA(i-13:0/i-24:0) => CDP-DG(i-13:0/i-24:0) + Pyrophosphate; catalyst: Phosphatidate cytidylyltransferase 2 (CDS2); EC 2.7.7.41
5. CDP-DG(i-13:0/i-24:0) + Glycerol 3-phosphate => Cytidine monophosphate + PGP(i-13:0/i-24:0); catalyst: CDP-diacylglycerol--glycerol-3-phosphate 3-phosphatidyltransferase, mitochondrial (PGS1); EC 2.7.8.5
6. Water + PGP(i-13:0/i-24:0) => PG(i-13:0/i-24:0) + Phosphate; catalyst: Phosphatidylglycerophosphatase and protein-tyrosine phosphatase 1 (PTPMT1)
7. CDP-DG(i-12:0/i-20:0) + PG(i-13:0/i-24:0) => Cytidine monophosphate + CL(i-13:0/i-24:0/i-12:0/i-20:0); catalyst: Cardiolipin synthase (CRLS1)

## Linked pathways
Glycolysis via Dihydroxyacetone phosphate

## References
PMID 16678169, PMID 21173190, PMID 22409430, PMID 18238778, PMID 16460752, PMID 24549054, PMID 7772607, PMID 14702039, PMID 17974005